One subsystem of KBase model GCF_001432245.1, a genome-scale metabolic model of Staphylococcus equorum: 3 reactions and 4 genes.
The model file names no subsystems; reactions are grouped by the subsystem or pathway that their identifiers have in BiGG, VMH, KEGG or MetaCyc, so a group may be only a fragment of its pathway.

reaction | equation | compartment | EC | gene rule | PMID
UDP-N-acetylmuramate:L-alanine ligase (ADP-forming) | ATP + L-Alanine + UDP-MurNAc → ADP + Phosphate + H+ + UDP-N-acetylmuramoyl-L-alanine | cytosol | 6.3.2.8 | SE1039_RS07780 | -
UDP-N-acetylmuramoyl-L-alanine:D-glutamate ligase(ADP-forming) | ATP + D-Glutamate + UDP-N-acetylmuramoyl-L-alanine → ADP + Phosphate + H+ + UDP-N-acetylmuramoyl-L-alanyl-D-glutamate | cytosol | 6.3.2.9 | SE1039_RS04620 and SE1039_RS01000 | -
glutamate racemase | L-Glutamate ⇌ D-Glutamate | cytosol | 5.1.1.3 | SE1039_RS04500 | -

Genes: SE1039_RS07780, SE1039_RS04620, SE1039_RS01000, SE1039_RS04500

Subsystem: D-Glutamine and D-glutamate metabolism